# Cardiolipin Biosynthesis CL(10:0/16:0/22:0/23:0) (SMP0178239)

Organism: Homo sapiens
Category: Metabolite Pathway / Metabolic

## Summary
Cardiolipin (CL) is an important component of the inner mitochondrial membrane where it constitutes about 20% of the total lipid composition. It is essential for the optimal function of numerous enzymes that are involved in mitochondrial energy metabolism (Wikipedia). Cardiolipin biosynthesis occurs mainly in the mitochondria, but there also exists an alternative synthesis route for CDP-diacylglycerol that takes place in the endoplasmic reticulum. This second route may supplement this pathway. All membrane-localized enzymes are coloured dark green in the image. First, dihydroxyacetone phosphate (or glycerone phosphate) from glycolysis is used by the cytosolic enzyme glycerol-3-phosphate dehydrogenase [NAD(+)] to synthesize sn-glycerol 3-phosphate. Second, the mitochondrial outer membrane enzyme glycerol-3-phosphate acyltransferase esterifies an acyl-group to the sn-1 position of sn-glycerol 3-phosphate to form 1-acyl-sn-glycerol 3-phosphate (lysophosphatidic acid or LPA). Third, the enzyme 1-acyl-sn-glycerol-3-phosphate acyltransferase converts LPA into phosphatidic acid (PA or 1,2-diacyl-sn-glycerol 3-phosphate) by esterifying an acyl-group to the sn-2 position of the glycerol backbone. PA is then transferred to the inner mitochondrial membrane to continue cardiolipin synthesis. Fourth, magnesium-dependent phosphatidate cytidylyltransferase catalyzes the conversion of PA into CDP-diacylglycerol. Fifth, CDP-diacylglycerol--glycerol-3-phosphate 3-phosphatidyltransferase synthesizes phosphatidylglycerophosphate (PGP). Sixth, phosphatidylglycerophosphatase and protein-tyrosine phosphatase dephosphorylates PGP to form phosphatidylglycerol (PG). Last, cardiolipin synthase catalyzes the synthesis of cardiolipin by transferring a phosphatidyl group from a second CDP-diacylglycerol to PG. It requires a divalent metal cation cofactor.

## References
PMID 16678169, PMID 21173190, PMID 22409430, PMID 16460752, PMID 24549054, PMID 7772607, PMID 14702039, PMID 17974005